AGORA2 Escherichia coli B088: Benzoate degradation
Organism: Escherichia coli B088
3 reactions and 2 genes.

reaction | equation | compartment | EC | gene rule | PMID
3OXCOAT: 3-oxoadipyl-CoA thiolase | CoA + 3-Oxoadipyl-CoA => Acetyl-CoA + Succinyl-CoA | cytosol | 2.3.1.174 | - | -
BZDIOLDH: 1,2-dihydrodihydroxybenzoate dehydrogenase | cis-1,2-dihydroxycyclohexa-3,5-diene-1-carboxylate + NAD+ => Catechol + CO2 + H+ + NADH | cytosol | 1.3.1.25 | WP_000347652.1 | -
BZLFCL: benzoylformate carboxy-lyase | Benzoylformate + H+ <=> Benzaldehyde + CO2 | cytosol | - | ECCG_RS13335 | -

Genes: WP_000347652.1, ECCG_RS13335